iMG746.kb.fix (nidhi112000/iMG746), a genome-scale metabolic model of an organism or community that the file does not name: subsystems with one or two reactions
The model file names no subsystems; reactions are grouped by the subsystem or pathway that their identifiers have in BiGG, VMH, KEGG or MetaCyc, so a group may be only a fragment of its pathway.

superoxide radicals degradation
1. Superoxide:superoxide oxidoreductase, EC 1.15.1.1
   2 H+ + 2 O2- → H2O2 + O2  (cytosol)
   Genes: MBAR_RS19025 and MBAR_RS12465

Cell Envelope Biosynthesis
1. GDP-4-dehydro-6-deoxy-D-mannose epimerase
   GDP-4-dehydro-D-rhamnose → GDP-4-oxo-L-fucose  (cytosol)
   Genes: MBAR_RS00285 and MBAR_RS00275
2. GDP-4-oxo-L-fucose reductase
   GDP-4-oxo-L-fucose + H+ + NADPH → GDP-L-fucose + NADP  (cytosol)
   Genes: MBAR_RS00285 and MBAR_RS00275

Alternate Carbon
1. S-adenosyl-L-methionine:(E)-prop-1-ene-1,2,3-tricarboxylate 2'-O-methyltransferase, EC 2.1.1.144
   trans-Aconitate + S-Adenosyl-L-methionine → (E)-3-(Methoxycarbonyl)pent-2-enedioate + S-Adenosyl-homocysteine  (cytosol)
   Genes: MBAR_RS15425

Valine, leucine, and isoleucine metabolism
1. ketol acid reductoisomerase 2 3 dihydroxy 3 methylbutanoate, EC 1.1.1.383, 1.1.1.86
   (2R)-2,3-dihydroxy-3-methylbutanoate + NADP ⇌ ALCTT + H+ + NADPH  (cytosol)
   Genes: MBAR_RS01255

Methionine Metabolism
1. S-Adenosyl-L-methionine:2-(3-carboxy-3-aminopropyl)-L-histidine methyltransferase, EC 2.1.1.98
   S-Adenosyl-L-methionine + 2-(3-Carboxy-3-aminopropyl)-L-histidine → S-Adenosyl-homocysteine + 2-[3-Carboxy-3-(methylammonio)propyl]-L-histidine + H+  (cytosol)
   Genes: MBAR_RS15395

Secondary transporters
1. calcium sodium antiporter
   Calcium [cytosol] + Na+ [extracellular space] ⇌ Calcium [extracellular space] + Na+ [cytosol]
   Genes: MBAR_RS11105 and MBAR_RS11970

cyanate degradation
1. Carbonic acid hydro-lyase, EC 4.2.1.1
   CO2 + H2O ⇌ H+ + H2CO3  (cytosol)
   Genes: MBAR_RS16020

Respiration
1. polyphosphate kinase, EC 2.7.4.1
   ATP + PPi → ADP + Triphosphate  (cytosol)
   Genes: MBAR_RS06390
2. polyphosphate kinase, EC 2.7.4.1
   ATP + Phosphate ⇌ ADP + PPi  (cytosol)
   Genes: MBAR_RS06390

Sulfur metabolism
1. adenosine 3',5'-bisphosphate,sulfite:oxidized-thioredoxin oxidoreductase (3'-phosphoadenosine-5'-phosphosulfate -forming), EC 1.8.4.8
   3-phosphoadenylylsulfate + trdrd → 2 H+ + Adenosine 3-5-bisphosphate + Sulfite + trdox  (cytosol)
   Genes: MBAR_RS03020 and MBAR_RS15615

Chloroalkane and chloroalkene degradation
1. Formaldehyde:NAD+ oxidoreductase, EC 1.2.1.46
   Formaldehyde + H2O + NAD → Formate + 2 H+ + NADH  (cytosol)
   Genes: MBAR_RS04195

Coenzyme M Biosynthesis
1. sulfoethylcysteine synthase
   2-(sulfomethyl)thiazolidine-4-carboxylic acid + H+ + NADH → NAD + sulfoethylcysteine  (cytosol)
2. coenzyme M synthase
   H2O + sulfoethylcysteine → 2,2'-Dithiodiethanesulfonic acid + NH3 + Pyruvate  (cytosol)

Tyrosine metabolism
1. L-tyrosine carboxy-lyase (tyramine-forming), EC 4.1.1.28, 4.1.1.25
   H+ + L-Tyrosine → CO2 + Tyramine  (cytosol)
   Genes: MBAR_RS05270
2. 4-Hydroxyphenylacetate:CoA ligase (AMP-forming), EC 6.2.1.-
   4-Hydroxyphenylacetate + ATP + CoA → AMP + 4-Hydroxyphenylacetyl-CoA + PPi  (cytosol)
   Genes: MBAR_RS15845 and MBAR_RS15245 and MBAR_RS01210

Glycine and Serine Metabolism
1. (S)-alpha-hydroxyglutarate dehydrogenase, EC 1.1.1.399, 1.1.1.95
   (S)-2-Hydroxyglutarate + NAD ⇌ 2-Oxoglutarate + H+ + NADH  (cytosol)

Oxidative Phosphorylation
1. ATP synthase four protons for one ATP, EC 3.6.3.14
   ADP [cytosol] + 4 H+ [extracellular space] + Phosphate [cytosol] ⇌ ATP [cytosol] + H2O [cytosol] + 3 H+ [cytosol]
   Genes: MBAR_RS02095 and MBAR_RS02115 and MBAR_RS02110 and MBAR_RS02120 and MBAR_RS02080 and MBAR_RS02050 and MBAR_RS02085 and MBAR_RS02100 and MBAR_RS02090 and MBAR_RS02105 and MBAR_RS02055
2. calcium transport via ABC system, EC 3.6.3, 3.6.3.8
   ATP [cytosol] + Calcium [extracellular space] + H2O [cytosol] → ADP [cytosol] + Calcium [cytosol] + H+ [cytosol] + Phosphate [cytosol]
   Genes: MBAR_RS02710 and MBAR_RS02205

Lysine degradation
1. L-Lysine 2,3-aminomutase, EC 5.4.3.2
   L-Lysine ⇌ L-beta-Lysine  (cytosol)
   Genes: MBAR_RS03625

Carbon fixation in photosynthetic organisms
1. 3-phospho-D-glycerate carboxy-lyase (dimerizing; D-ribulose-1,5-bisphosphate-forming), EC 4.1.1.39
   CO2 + H2O + D-Ribulose 1,5-bisphosphate → 2 3-Phosphoglycerate + 2 H+  (cytosol)
   Genes: MBAR_RS04850
2. D-Fructose 6-phosphate:D-glyceraldehyde-3-phosphate glycolaldehyde transferase, EC 2.2.1.1
   D-Erythrose4-phosphate + D-Xylulose5-phosphate ⇌ D-fructose-6-phosphate + Glyceraldehyde3-phosphate  (cytosol)

Tryptophan metabolism
1. L-Tryptophan:2-oxoglutarate aminotransferase, EC 2.6.1.27
   2-Oxoglutarate + L-Tryptophan ⇌ L-Glutamate + Indolepyruvate  (cytosol)
   Genes: MBAR_RS12680 and MBAR_RS17405 and MBAR_RS16595

Fatty Acid Degradation
1. Acetyl-CoA:acetyl-CoA C-acetyltransferase, EC 2.3.1.9
   2 Acetyl-CoA → Acetoacetyl-CoA + CoA  (cytosol)
   Genes: MBAR_RS02975

Pyrimidine catabolism
1. dihydropyrimidinase 5 6 dihydrouracil, EC 3.5.2.2
   H2O → 3-Ureidopropanoate + H+  (cytosol)
   Genes: MBAR_RS00840 and MBAR_RS13210 and MBAR_RS13205 and MBAR_RS05740 and MBAR_RS05745

superpathway of adenosylcobalamin salvage from cobinamide II
1. CbiZ, EC 3.5.1.90
   Adenosyl cobinamide + H2O → Adenosylcobyric acid + (R)-1-aminopropan-2-ol  (cytosol)
   Genes: MBAR_RS19300

coenzyme M biosynthesis I
1. sulfomethyl thiazolidine synthase
   Sulfoacetaldehyde + L-Cysteine ⇌ 2-(sulfomethyl)thiazolidine-4-carboxylic acid + H2O  (cytosol)

Phenylalanine metabolism
1. L-Phenylalanine:2-oxoglutarate aminotransferase, EC 2.6.1.5, 2.6.1.9, 2.6.1.58, 2.6.1.1, 2.6.1.57
   2-Oxoglutarate + L-Phenylalanine ⇌ L-Glutamate + Phenylpyruvate  (cytosol)
   Genes: MBAR_RS12680 and MBAR_RS17405 and MBAR_RS16595
2. Phenylacetate:CoA ligase, EC 6.2.1.30
   ATP + CoA + PACT → AMP + Phenylacetyl-CoA + PPi  (cytosol)
   Genes: MBAR_RS15845 and MBAR_RS15245 and MBAR_RS01210

L-lysine biosynthesis I
1. L-Aspartate-4-semialdehyde hydro-lyase (adding pyruvate and cyclizing), EC 4.2.1.52
   L-Aspartate4-semialdehyde + Pyruvate ⇌ Dihydrodipicolinate + 2 H2O  (cytosol)
   Genes: MBAR_RS06160

pyruvate fermentation to ethanol II
1. pyruvate carboxy-lyase (acetaldehyde-forming), EC 4.1.1.1
   H+ + Pyruvate → Acetaldehyde + CO2  (cytosol)
   Genes: MBAR_RS07645

Propanoate metabolism
1. ATP:propanoate phosphotransferase, EC 2.7.2.15, 2.7.2.1
   ADP + Propionyl phosphate ⇌ ATP + Propionate  (cytosol)
   Genes: MBAR_RS09680
2. Propan-2-ol:NADP+ oxidoreductase, EC 1.1.1.80
   2-Propanol + NADP ⇌ Acetone + H+ + NADPH  (cytosol)
   Genes: MBAR_RS04180 and MBAR_RS12455

Folate Metabolism
1. dihydroneopterin aldolase
   Dihydroneopterin → 6-hydroxymethyl dihydropterin + Glycolaldehyde + H+  (cytosol)
2. 6-hydroxymethyl-dihydropterin pyrophosphokinase
   6-hydroxymethyl dihydropterin + ATP → 2-Amino-4-hydroxy-6-hydroxymethyl-7-8-dihydropteridinediphosphate + AMP + H+  (cytosol)

glycolysis V (Pyrococcus)
1. ADP:D-glucose 6-phosphotransferase, EC 2.7.1.147
   ADP + D-Glucose → AMP + D-glucose-6-phosphate + H+  (cytosol)
   Genes: MBAR_RS10645 and MBAR_RS10650

Threonine and Lysine Metabolism
1. beta-lysine acetyltransferase
   L-beta-Lysine + Acetyl-CoA → CoA + H+ + N-epsilon-acetyl-beta-lysine  (cytosol)
   Genes: MBAR_RS03630

Pentose and glucuronate interconversions
1. UTP:alpha-D-glucose-1-phosphate uridylyltransferase, EC 2.7.7.9
   Glucose-1-phosphate + H+ + UTP → PPi + UDP-glucose  (cytosol)
   Genes: MBAR_RS15420 and MBAR_RS06005
2. UDP-glucose:NAD+ 6-oxidoreductase, EC 1.1.1.22
   H2O + 2 NAD + UDP-glucose ⇌ 3 H+ + 2 NADH + UDPglucuronate  (cytosol)
   Genes: MBAR_RS06000

Atrazine degradation
1. Atrazine chlorohydrolase, EC 3.8.1.8
   Atrazine + H2O → Cl- + H+ + Hydroxyatrazine  (cytosol)
   Genes: MBAR_RS17255

Taurine and hypotaurine metabolism
1. acetyl-CoA:phosphate acetyltransferase, EC 2.3.1.8
   Acetyl-CoA + Phosphate ⇌ Acetylphosphate + CoA  (cytosol)
   Genes: MBAR_RS09685
2. ATP:acetate phosphotransferase, EC 2.7.2.15, 2.7.2.1
   Acetate + ATP ⇌ Acetylphosphate + ADP  (cytosol)
   Genes: MBAR_RS09680

nucleoside and nucleotide degradation (archaea)
1. ribose 1,5-bisphosphate isomerase, EC 5.3.1.29
   Ribose 1,5-bisphosphate → D-Ribulose 1,5-bisphosphate  (cytosol)
   Genes: MBAR_RS11140

Biomass and maintenance functions
1. ATP phosphohydrolase, EC 3.6.3.29, 3.6.3.40, 3.6.3.17, 3.6.3.14, 3.6.3.55, 3.6.3.8, 3.6.3.9, 3.6.1.5, 3.6.3.49, 3.6.4.1, 3.6.3.35, 3.6.4.4, 3.6.4.2, 3.6.4.3, 3.6.3.19, 3.6.4.5, 3.6.4.8, 3.6.3.32, 3.6.3.3, 3.6.3.1, 3.6.3.11, 3.6.3.2, 3.6.3.7, 3.6.3.22, 3.6.3.54, 3.6.3.34, 3.6.3.25, 3.6.3.53, 3.6.3.52, 3.6.4.11, 3.6.4.9, 3.6.3.24, 3.6.3.50, 3.6.3.46, 3.6.4.10, 3.6.3.33, 3.6.3.37, 3.6.3.16, 3.6.3.10, 3.6.3.23, 3.6.3.20, 3.6.3.5, 3.6.3.38, 3.6.3.6, 3.6.3.28, 3.6.3.48, 3.6.3.51, 3.6.3.26, 3.6.3.21, 3.6.3.31, 3.6.3.15, 3.6.3.36, 3.6.4.6, 3.6.3.43, 3.6.3.27, 3.6.3.12, 3.6.1.3, 3.6.1.8, 3.6.4.13, 3.6.3.18, 3.6.3.4, 3.6.3.44, 3.6.3.47, 3.6.4.12, 3.6.1.15, 3.6.4.7, 3.6.3.42, 3.6.3.39, 3.6.3.41, 3.6.3.30
   ATP + H2O → ADP + H+ + Phosphate  (cytosol)
   Genes: MBAR_RS01555

beta-Alanine metabolism
1. L-aspartate 1-carboxy-lyase (beta-alanine-forming), EC 4.1.1.11, 4.1.1.15
   L-Aspartate + H+ → beta-Alanine + CO2  (cytosol)
   Genes: MBAR_RS14580

(aminomethyl)phosphonate degradation
1. diphosphate phosphohydrolase, EC 3.6.1.1
   H2O + PPi → H+ + 2 Phosphate  (cytosol)
   Genes: MBAR_RS19725 and MBAR_RS07905

nylon-6 oligomer degradation
1. N-(6-Aminohexanoyl)-6-aminohexanoate amidohydrolase, EC 3.5.1.46
   N-(6-Aminohexanoyl)-6-aminohexanoate + H2O → 2 Epsilcapramine  (cytosol)
   Genes: MBAR_RS06425

Amino Acid Metabolism
1. phenylacetate-CoA ligase (indoleacetate)
   ATP + CoA + Indoleacetate → AMP + S-2-(Indol-3-yl)acetyl-CoA + PPi  (cytosol)
   Genes: MBAR_RS15845 and MBAR_RS15245 and MBAR_RS01210

Alanine and Aspartate Metabolism
1. argininosuccinate synthase, EC 6.3.4.5
   L-Aspartate + ATP + Citrulline → AMP + N(omega)-(L-Arginino)succinate + H+ + PPi  (cytosol)
   Genes: MBAR_RS12615

Tropane, piperidine and pyridine alkaloid biosynthesis
1. Putrescine:putrescine 4-aminobutyltransferase (ammonia-forming), EC 2.5.1.44
   2 Putrescine → Homospermidine + NH3  (cytosol)
   Genes: MBAR_RS14245

Galactose metabolism
1. UTP:alpha-D-galactose-1-phosphate uridylyltransferase, EC 2.7.7.10
   D-Galactose 1-phosphate + H+ + UTP ⇌ PPi + UDP-galactose  (cytosol)
   Genes: MBAR_RS01640
2. UDPglucose 4-epimerase, EC 5.1.3.2
   UDP-glucose ⇌ UDP-galactose  (cytosol)
   Genes: MBAR_RS06010 and MBAR_RS00280 and MBAR_RS00210

Amino acids and related molecules
1. 3-Hydroxy-2-methylpropanoate:NAD+ oxidoreductase, EC 1.1.1.31
   NAD + 3-Hydroxyisobutyrate ⇌ H+ + NADH + 3-Oxo-2-methylpropanoate  (cytosol)

tRNA charging
1. Lysyl-tRNA synthetase, EC 6.1.1.6
   ATP + L-Lysine + tRNA(Lys) → AMP + L-Lysine-tRNA (Lys) + PPi  (cytosol)
   Genes: MBAR_RS08865 and MBAR_RS08050

Glutamate metabolism
1. glutamyl tRNA Gln amidotransferase, EC 6.3.5.7
   ATP + L-Glutamine + H2O → ADP + Gln-tRNA(Gln) + L-Glutamate + H+ + Phosphate  (cytosol)
   Genes: MBAR_RS04755 and MBAR_RS04760 and MBAR_RS12695 and MBAR_RS04750

Citric Acid Cycle
1. 2-oxoglutarate synthase (reversible)
   2-Oxoglutarate + CoA + 2 ferredoxin (oxidized) 2[4Fe-4S] ⇌ CO2 + 2 ferredoxin (reduced) 2[4Fe-4S] + H+ + Succinyl-CoA  (cytosol)
   Genes: MBAR_RS11735 and MBAR_RS11730

Nitrogen metabolism
1. Nitrite reductase (NAD(P)H), EC 1.7.1.4
   5 H+ + 3 NADPH + Nitrite → 2 H2O + 3 NADP + NH3  (cytosol)
   Genes: MBAR_RS13870 and MBAR_RS08510

Nucleotides
1. adenylate kinase (d form)
   dAMP + dATP ⇌ 2 dADP  (cytosol)
   Genes: MBAR_RS00550

Benzoate degradation
1. 4-Carboxymuconolactone carboxy-lyase, EC 4.1.1.44
   4-Carboxymuconolactone + H+ → 3-oxoadipate-enol-lactone + CO2  (cytosol)
   Genes: MBAR_RS19510 and MBAR_RS03795 and MBAR_RS09125

Glycerophospholipid metabolism
1. sn-Glycerol-1-phosphate:NAD 2-oxidoreductase, EC 1.1.1.261
   Glycerone-phosphate + H+ + NADH ⇌ DL-Glyceryl 1-phosphate + NAD  (cytosol)
   Genes: MBAR_RS01620

coenzyme M biosynthesis II
1. sulfite:O-phospho-L-serine sulfotransferase (phosphate-hydrolysing, L-cysteate-forming), EC 2.5.1.76
   H+ + phosphoserine + Sulfite → Phosphate + L-Cysteate  (cytosol)
   Genes: MBAR_RS18750